Pathway: Nucleotide metabolism - Xanthomonas hydrangeae
KEGG pathway xhd01232
Organism: Xanthomonas hydrangeae (Prokaryotes > Bacteria > other Gammaproteobacteria > Xanthomonas)
Genes are placed on KEGG's reference pathway by orthology. The organism may not use every step.
Class: Pathway map

## Deoxyribonucleotide biosynthesis, ADP/GDP/CDP/UDP => dATP/dGTP/dCTP/dUTP (module M00053, complete in this genome)
1. ADP => dADP. dADP + Thioredoxin disulfide + H2O <=> Thioredoxin + ADP (R02017, EC 1.17.4.1). Catalysed by ribonucleoside-diphosphate reductase alpha chain: nrdE (LMG31886_41950); ribonucleoside-diphosphate reductase beta chain: nrdB (LMG31886_41940).
2. dADP <=> dATP. ATP + dADP <=> ADP + dATP (R01137, EC 2.7.4.6). Catalysed by nucleoside-diphosphate kinase: ndk (LMG31886_23010).
3. New starting compound: GDP => dGDP. dGDP + Thioredoxin disulfide + H2O <=> GDP + Thioredoxin (R02019, EC 1.17.4.1). Catalysed by ribonucleoside-diphosphate reductase alpha chain: nrdE; ribonucleoside-diphosphate reductase beta chain: nrdB.
4. dGDP <=> dGTP. ATP + dGDP <=> ADP + dGTP (R01857, EC 2.7.4.6). Catalysed by nucleoside-diphosphate kinase: ndk.
5. New starting compound: CDP => dCDP. dCDP + Thioredoxin disulfide + H2O <=> Thioredoxin + CDP (R02024, EC 1.17.4.1). Catalysed by ribonucleoside-diphosphate reductase alpha chain: nrdE; ribonucleoside-diphosphate reductase beta chain: nrdB.
6. dCDP <=> dCTP. ATP + dCDP <=> ADP + dCTP (R02326, EC 2.7.4.6). Catalysed by nucleoside-diphosphate kinase: ndk.
7. New starting compound: UDP <=> dUDP. dUDP + Thioredoxin disulfide + H2O <=> Thioredoxin + UDP (R02018, EC 1.17.4.1). Catalysed by ribonucleoside-diphosphate reductase alpha chain: nrdE; ribonucleoside-diphosphate reductase beta chain: nrdB.
8. dUDP <=> dUTP. ATP + dUDP <=> ADP + dUTP (R02331, EC 2.7.4.6). Catalysed by nucleoside-diphosphate kinase: ndk.

## Pyrimidine deoxyribonucleotide biosynthesis, UDP => dTTP (module M00938, complete in this genome)
1. UDP <=> dUDP. Reaction R02018 (nrdE, nrdB), as in step 7 of module M00053.
2. dUDP <=> dUTP. Reaction R02331 (ndk), as in step 8 of module M00053.
3. dUTP => dUMP. dUTP + H2O <=> dUMP + Diphosphate (R02100, EC 3.6.1.23). Catalysed by dUTP diphosphatase: dut (LMG31886_40490).
4. dUMP => dTMP. dUMP + 5,10-Methylenetetrahydrofolate <=> Dihydrofolate + dTMP (R02101, EC 2.1.1.45). Catalysed by thymidylate synthase: thyA (LMG31886_34880).
5. dTMP => dTDP. ATP + dTMP <=> ADP + dTDP (R02094, EC 2.7.4.9). Catalysed by dTMP kinase: tmk (LMG31886_41210).
6. dTDP <=> dTTP. ATP + dTDP <=> ADP + dTTP (R02093, EC 2.7.4.6). Catalysed by nucleoside-diphosphate kinase: ndk.

## Guanine ribonucleotide biosynthesis, IMP => GDP,GTP (module M00050, complete in this genome)
1. IMP => Xanthosine 5'-phosphate. IMP + NAD+ + H2O <=> Xanthosine 5'-phosphate + NADH + H+ (R01130, EC 1.1.1.205). Catalysed by IMP dehydrogenase: guaB (LMG31886_19870).
2. Xanthosine 5'-phosphate => GMP. ATP + Xanthosine 5'-phosphate + Ammonia <=> AMP + Diphosphate + GMP (R01230, EC 6.3.5.2). Catalysed by GMP synthase (glutamine-hydrolysing): guaA (LMG31886_19880), LMG31886_43160. Alternatively: ATP + Xanthosine 5'-phosphate + L-Glutamine + H2O <=> AMP + Diphosphate + GMP + L-Glutamate (R01231, EC 6.3.5.2). Catalysed by GMP synthase (glutamine-hydrolysing): guaA, LMG31886_43160.
3. GMP <=> GDP. ATP + GMP <=> ADP + GDP (R00332, EC 2.7.4.8). Catalysed by guanylate kinase: gmk (LMG31886_09840).
4. GDP <=> GTP. ATP + GDP <=> ADP + GTP (R00330, EC 2.7.4.6). Catalysed by nucleoside-diphosphate kinase: ndk.

## Pyrimidine ribonucleotide biosynthesis, UMP => UDP/UTP,CDP/CTP (module M00052, complete in this genome)
1. UMP <=> UDP. ATP + UMP <=> ADP + UDP (R00158, EC 2.7.4.22). Catalysed by uridylate kinase: pyrH (LMG31886_28930).
2. UDP <=> UTP. ATP + UDP <=> ADP + UTP (R00156, EC 2.7.4.6). Catalysed by nucleoside-diphosphate kinase: ndk.
3. UTP => CTP. ATP + UTP + Ammonia <=> ADP + Orthophosphate + CTP (R00571, EC 6.3.4.2). Catalysed by CTP synthase: pyrG (LMG31886_25930). Alternatively: ATP + UTP + L-Glutamine + H2O <=> ADP + Orthophosphate + CTP + L-Glutamate (R00573, EC 6.3.4.2). Catalysed by CTP synthase: pyrG.
4. CTP <=> CDP. ATP + CDP <=> ADP + CTP (R00570, EC 2.7.4.6). Catalysed by nucleoside-diphosphate kinase: ndk.

## Adenine ribonucleotide degradation, AMP => Urate (module M00958, complete in this genome)
1. AMP => IMP. Reaction R00181. No gene is listed for this step.
2. IMP => Inosine. IMP + H2O <=> Inosine + Orthophosphate (R01126, EC 3.1.3.5). Catalysed by 5'-nucleotidase: LMG31886_27310; 5'/3'-nucleotidase: surE (LMG31886_25840).
3. From the substrate of step 1: AMP => Adenosine. AMP + H2O <=> Adenosine + Orthophosphate (R00183, EC 3.1.3.5). Catalysed by 5'-nucleotidase: LMG31886_27310; 5'/3'-nucleotidase: surE.
4. Adenosine => Inosine. Adenosine + H2O <=> Inosine + Ammonia (R01560, EC 3.5.4.4). Catalysed by adenosine deaminase: add (LMG31886_03410); purine-nucleoside/S-methyl-5'-thioadenosine phosphorylase / adenosine deaminase: yfiH (LMG31886_11420).
5. Inosine <=> Hypoxanthine. Inosine + Orthophosphate <=> Hypoxanthine + alpha-D-Ribose 1-phosphate (R01863, EC 2.4.2.1). Catalysed by purine-nucleoside/S-methyl-5'-thioadenosine phosphorylase / adenosine deaminase: yfiH.
6. Hypoxanthine => Xanthine. Hypoxanthine + NAD+ + H2O <=> Xanthine + NADH + H+ (R01768, EC 1.17.1.4). Catalysed by xanthine dehydrogenase YagR molybdenum-binding subunit: paoC_1 (LMG31886_04550), paoC_2 (LMG31886_14530), paoC_3 (LMG31886_31510); xanthine dehydrogenase YagS FAD-binding subunit: paoB_1 (LMG31886_14520), paoB_2 (LMG31886_31500); xanthine dehydrogenase YagT iron-sulfur-binding subunit: paoA_1 (LMG31886_14510), paoA_2 (LMG31886_31490).
7. Xanthine => Urate. Xanthine + NAD+ + H2O <=> Urate + NADH + H+ (R02103, EC 1.17.1.4). Catalysed by xanthine dehydrogenase YagR molybdenum-binding subunit: paoC_1, paoC_2, paoC_3; xanthine dehydrogenase YagS FAD-binding subunit: paoB_1, paoB_2; xanthine dehydrogenase YagT iron-sulfur-binding subunit: paoA_1, paoA_2.

## Adenine ribonucleotide biosynthesis, IMP => ADP,ATP (module M00049, complete in this genome)
1. IMP => N6-(1,2-Dicarboxyethyl)-AMP. GTP + IMP + L-Aspartate <=> GDP + Orthophosphate + N6-(1,2-Dicarboxyethyl)-AMP (R01135, EC 6.3.4.4). Catalysed by adenylosuccinate synthase: purA (LMG31886_31900).
2. N6-(1,2-Dicarboxyethyl)-AMP => AMP. N6-(1,2-Dicarboxyethyl)-AMP <=> Fumarate + AMP (R01083, EC 4.3.2.2). Catalysed by adenylosuccinate lyase: purB (LMG31886_27890).
3. AMP <=> ADP. ATP + AMP <=> 2 ADP (R00127, EC 2.7.4.3). Catalysed by adenylate kinase: adk (LMG31886_09380).
4. ADP <=> ATP. ATP + NDP <=> ADP + Nucleoside triphosphate (R00331, EC 2.7.4.6). Catalysed by nucleoside-diphosphate kinase: ndk.

## Guanine ribonucleotide degradation, GMP => Urate (module M00959, partly present)
1. GMP => Guanosine. GMP + H2O <=> Guanosine + Orthophosphate (R01227, EC 3.1.3.5). Catalysed by 5'-nucleotidase: LMG31886_27310; 5'/3'-nucleotidase: surE.
2. Guanosine <=> Guanine. Guanosine + Orthophosphate <=> Guanine + alpha-D-Ribose 1-phosphate (R02147, EC 2.4.2.1). Catalysed by purine-nucleoside/S-methyl-5'-thioadenosine phosphorylase / adenosine deaminase: yfiH.
3. Guanine => Xanthine. Reaction R01676. No gene is listed for this step.
4. Xanthine => Urate. Reaction R02103 (paoC_1, paoC_2, paoC_3, paoB_1, paoB_2, paoA_1, paoA_2), as in step 7 of module M00958.

## Further reactions
AMP => Adenine. AMP + H2O <=> Adenine + D-Ribose 5-phosphate (R00182, EC 3.2.2.4). Catalysed by pyrimidine/purine-5'-nucleotide nucleosidase: ppnN (LMG31886_16740).
Adenine <=> AMP. AMP + Diphosphate <=> Adenine + 5-Phospho-alpha-D-ribose 1-diphosphate (R00190, EC 2.4.2.7). Catalysed by adenine phosphoribosyltransferase: apt (LMG31886_18880).
Hypoxanthine => IMP. IMP + Diphosphate <=> Hypoxanthine + 5-Phospho-alpha-D-ribose 1-diphosphate (R01132, EC 2.4.2.8). Catalysed by hypoxanthine phosphoribosyltransferase: hpt (LMG31886_29910).
dGMP => Deoxyguanosine. dGMP + H2O <=> Deoxyguanosine + Orthophosphate (R01968, EC 3.1.3.5). Catalysed by 5'-nucleotidase: LMG31886_27310; 5'/3'-nucleotidase: surE.
Guanine => GMP. GMP + Diphosphate <=> Guanine + 5-Phospho-alpha-D-ribose 1-diphosphate (R01229, EC 2.4.2.8). Catalysed by hypoxanthine phosphoribosyltransferase: hpt.
dGMP <=> dGDP. ATP + dGMP <=> ADP + dGDP (R02090, EC 2.7.4.8). Catalysed by guanylate kinase: gmk.
CMP => Cytosine. CMP + H2O <=> Cytosine + D-Ribose 5-phosphate (R00510, EC 3.2.2.10). Catalysed by pyrimidine/purine-5'-nucleotide nucleosidase: ppnN.
Cytosine => Uracil. Cytosine + H2O <=> Uracil + Ammonia (R00974, EC 3.5.4.1). Catalysed by cytosine/creatinine deaminase: tadA_1 (LMG31886_07530).
Uracil => UMP. UMP + Diphosphate <=> Uracil + 5-Phospho-alpha-D-ribose 1-diphosphate (R00966, EC 2.4.2.9). Catalysed by uracil phosphoribosyltransferase: upp (LMG31886_17700).
UMP => Uridine. UMP + H2O <=> Uridine + Orthophosphate (R00963, EC 3.1.3.5). Catalysed by 5'-nucleotidase: LMG31886_27310; 5'/3'-nucleotidase: surE.
UMP => Uracil. UMP + H2O <=> Uracil + D-Ribose 5-phosphate (R12955, EC 3.2.2.10). Catalysed by pyrimidine/purine-5'-nucleotide nucleosidase: ppnN.
CMP => Cytidine. CMP + H2O <=> Cytidine + Orthophosphate (R00511, EC 3.1.3.5). Catalysed by 5'-nucleotidase: LMG31886_27310; 5'/3'-nucleotidase: surE.
CMP <=> CDP. ATP + CMP <=> ADP + CDP (R00512, EC 2.7.4.25). Catalysed by CMP/dCMP kinase: cmk (LMG31886_19760).
dUMP => dUDP. ATP + dUMP <=> ADP + dUDP (R02098, EC 2.7.4.9). Catalysed by dTMP kinase: tmk.
dUMP => Deoxyuridine. dUMP + H2O <=> Deoxyuridine + Orthophosphate (R02102, EC 3.1.3.5). Catalysed by 5'-nucleotidase: LMG31886_27310; 5'/3'-nucleotidase: surE.
Deoxyuridine => dUMP. ATP + Deoxyuridine <=> ADP + dUMP (R02099, EC 2.7.1.21). Catalysed by thymidine kinase: tdk (LMG31886_43790).
dCMP => Deoxycytidine. dCMP + H2O <=> Deoxycytidine + Orthophosphate (R01664, EC 3.1.3.5). Catalysed by 5'-nucleotidase: LMG31886_27310; 5'/3'-nucleotidase: surE.
dCMP <=> dCDP. ATP + dCMP <=> ADP + dCDP (R01665, EC 2.7.4.25). Catalysed by CMP/dCMP kinase: cmk.
dCTP => dUTP. dCTP + H2O <=> dUTP + Ammonia (R02325, EC 3.5.4.13). Catalysed by dCTP deaminase: dcd (LMG31886_15980).
dTMP => Thymidine. dTMP + H2O <=> Thymidine + Orthophosphate (R01569, EC 3.1.3.5). Catalysed by 5'-nucleotidase: LMG31886_27310; 5'/3'-nucleotidase: surE.
Thymidine => dTMP. ATP + Thymidine <=> ADP + dTMP (R01567, EC 2.7.1.21). Catalysed by thymidine kinase: tdk.
dTMP => Thymine. dTMP + H2O <=> Thymine + 2-Deoxy-D-ribose 1-phosphate (R12956, EC 3.2.2.10). Catalysed by pyrimidine/purine-5'-nucleotide nucleosidase: ppnN.
dTTP => dTMP. dTTP + H2O <=> dTMP + Diphosphate (R11323, EC 3.6.1.9, 3.6.1.-). Catalysed by nucleoside triphosphate diphosphatase: mazG (LMG31886_12830); nucleoside triphosphate pyrophosphatase: yhdE (LMG31886_15650).
Adenosine <=> AMP. ATP + Adenosine <=> ADP + AMP (R00185, EC 2.7.1.20). Catalysed by adenosine kinase: adoK (LMG31886_07710).
Adenosine <=> Adenine. Adenosine + Orthophosphate <=> Adenine + alpha-D-Ribose 1-phosphate (R01561, EC 2.4.2.1). Catalysed by purine-nucleoside/S-methyl-5'-thioadenosine phosphorylase / adenosine deaminase: yfiH.
Xanthine => Xanthosine 5'-phosphate. Xanthosine 5'-phosphate + Diphosphate <=> Xanthine + 5-Phospho-alpha-D-ribose 1-diphosphate (R02142, EC 2.4.2.8). Catalysed by hypoxanthine phosphoribosyltransferase: hpt.
Xanthosine 5'-phosphate => Xanthosine. Xanthosine 5'-phosphate + H2O <=> Xanthosine + Orthophosphate (R02719, EC 3.1.3.5). Catalysed by 5'-nucleotidase: LMG31886_27310; 5'/3'-nucleotidase: surE.
ATP => AMP. ATP + H2O <=> AMP + Diphosphate (R00087, EC 3.6.1.9). Catalysed by nucleoside triphosphate diphosphatase: mazG.
GTP => GMP. GTP + H2O <=> GMP + Diphosphate (R00426, EC 3.6.1.9). Catalysed by nucleoside triphosphate diphosphatase: mazG.
UTP => UMP. UTP + H2O <=> UMP + Diphosphate (R00662, EC 3.6.1.9, 3.6.1.-). Catalysed by nucleoside triphosphate diphosphatase: mazG; nucleoside triphosphate pyrophosphatase: yhdE; UTP pyrophosphatase: ygjP (LMG31886_29720).
CTP => CMP. CTP + H2O <=> CMP + Diphosphate (R00515, EC 3.6.1.9, 3.6.1.-). Catalysed by nucleoside triphosphate diphosphatase: mazG; nucleoside triphosphate pyrophosphatase: yhdE.
XTP => Xanthosine 5'-phosphate. XTP + H2O <=> Xanthosine 5'-phosphate + Diphosphate (R02720, EC 3.6.1.66). Catalysed by XTP/dITP diphosphohydrolase: rdgB (LMG31886_09800).
dIDP <=> dITP. ATP + dIDP <=> ADP + dITP (R03530, EC 2.7.4.6). Catalysed by nucleoside-diphosphate kinase: ndk.
dITP => 2'-Deoxyinosine 5'-phosphate. dITP + H2O <=> 2'-Deoxyinosine 5'-phosphate + Diphosphate (R03531, EC 3.6.1.66). Catalysed by XTP/dITP diphosphohydrolase: rdgB.
2'-Deoxyinosine 5'-phosphate => Deoxyinosine. 2'-Deoxyinosine 5'-phosphate + H2O <=> Deoxyinosine + Orthophosphate (R12958, EC 3.1.3.5). Catalysed by 5'-nucleotidase: LMG31886_27310; 5'/3'-nucleotidase: surE.
IDP <=> ITP. ATP + IDP <=> ADP + ITP (R00722, EC 2.7.4.6). Catalysed by nucleoside-diphosphate kinase: ndk.
dAMP <=> dADP. ATP + dAMP <=> ADP + dADP (R01547, EC 2.7.4.3). Catalysed by adenylate kinase: adk.
dAMP => Deoxyadenosine. dAMP + H2O <=> Deoxyadenosine + Orthophosphate (R02088, EC 3.1.3.5). Catalysed by 5'-nucleotidase: LMG31886_27310; 5'/3'-nucleotidase: surE.
Deoxyadenosine => Deoxyinosine. Deoxyadenosine + H2O <=> Deoxyinosine + Ammonia (R02556, EC 3.5.4.4). Catalysed by adenosine deaminase: add.

## Modules complete in this genome
Adenine ribonucleotide biosynthesis, IMP => ADP,ATP (M00049)
Guanine ribonucleotide biosynthesis, IMP => GDP,GTP (M00050)
Pyrimidine ribonucleotide biosynthesis, UMP => UDP/UTP,CDP/CTP (M00052)
Deoxyribonucleotide biosynthesis, ADP/GDP/CDP/UDP => dATP/dGTP/dCTP/dUTP (M00053)
Pyrimidine deoxyribonucleotide biosynthesis, UDP => dTTP (M00938)
Adenine ribonucleotide degradation, AMP => Urate (M00958)
